Tyrosine metabolism in Staphylococcus aureus M1034
Subsystem of AGORA2 Staphylococcus aureus M1034, a genome-scale metabolic model of Staphylococcus aureus M1034, version 2.01. It holds 3 reactions and 4 genes.

- NAD+ + Prephenate → 3-(4-hydroxyphenyl)pyruvate + CO2 + NADH in the cytosol. prephenate dehydrogenase (EC 1.3.1.12), encoded by 1169259.3.1697_15.peg.
- 2-Oxoglutarate + L-tyrosine ⇌ 3-(4-hydroxyphenyl)pyruvate + L-glutamate in the cytosol. Tyrosine Transaminase (EC 2.6.1.1, 2.6.1.5, 2.6.1.57, 2.6.1.9), encoded by 1169259.3.1064_21.peg or 1169259.3.2282_17.peg.
- NADP+ + Prephenate → 3-(4-hydroxyphenyl)pyruvate + CO2 + NADPH in the cytosol. PrephenateNADP+ oxidoreductase(decarboxylating) (EC 1.3.1.13), encoded by WUS_RS12560.